MetaCyc:TCA cycle variation V (plant) in an organism or community that the file does not name
Subsystem of Model Exported from COBRA Toolbox (emilpaulitz/PCM), a genome-scale metabolic model of an organism or community that the file does not name. It holds 4 reactions and 17 genes.

1. (S)-malate:NAD+ oxidoreductase, EC 1.1.1.37
   Nicotinamide adenine dinucleotide + Malate <=> Nicotinamide adenine dinucleotide - reduced + Oxaloacetate + H+, proton  (chloroplast)
   Genes: LOC110879703 or LOC110918197

2. acetyl-CoA:oxaloacetate C-acetyltransferase (thioester-hydrolysing), EC 2.3.3.1, 2.3.3.3, 2.3.3.5, 2.3.3.16
   H2O, water + [FA0705] CoA 2:0 [Acetyl coenzyme A] + Oxaloacetate => Coenzyme A + H+, proton + Citrate  (chloroplast)
   Genes: lcl_NC_035433.2_prot_XP_021978666.1_2464 or lcl_NC_035448.2_prot_XP_022020363.1_3450

3. citrate hydro-lyase (cis-aconitate-forming), EC 4.2.1.3
   Citrate <=> H2O, water + cis-Aconitate  (chloroplast)
   Genes: LOC110929171 or LOC110929686 or LOC110938184 or LOC110938185 or lcl_NC_035435.2_prot_XP_022027985.1_2187 or lcl_NC_035435.2_prot_XP_022028555.2_2908 or lcl_NC_035435.2_prot_XP_035844378.1_2907 or lcl_NC_035436.2_prot_XP_022036341.1_4761 or lcl_NC_035436.2_prot_XP_022036342.1_4762

4. 2-oxoglutarate:NAD+ 2-oxidoreductase (CoA-succinylating);, EC 1.2.1.105
   Nicotinamide adenine dinucleotide + Coenzyme A + alpha-Ketoglutarate, 2-Oxoglutarate => Nicotinamide adenine dinucleotide - reduced + CO2, carbon dioxide + H+, proton + Succinyl-CoA  (chloroplast)
   Genes: lcl_NC_035435.2_prot_XP_021993748.1_2593 or lcl_NC_035437.2_prot_XP_022038467.1_2211 or lcl_NC_035437.2_prot_XP_022038468.1_2212 or lcl_NC_035442.2_prot_XP_021988864.1_2026
   Note: Evidence and GPR from Uniprot or BRENDA